A KEGG organism pathway
Organism: Thauera humireducens SgZ-1 (Prokaryotes > Bacteria > Betaproteobacteria > Thauera)
The steps and any description are KEGG's general ones. This genome's genes are matched to them by orthology.

Reactions:
* dTDP-glucose => dTDP-4-oxo-6-deoxy-D-glucose. dTDP-glucose <=> dTDP-4-oxo-6-deoxy-D-glucose + H2O (R06513, EC 4.2.1.46). Catalysed by dTDP-glucose 4,6-dehydratase: AC731_004980.
* (S)-4-Hydroxymandelate => 4-Hydroxyphenylglyoxylate. (S)-4-Hydroxymandelate + Oxygen <=> 4-Hydroxyphenylglyoxylate + Hydrogen peroxide (R06633, EC 1.1.3.46). Catalysed by 4-hydroxymandelate oxidase: AC731_012105.

Name of this pathway: Biosynthesis of vancomycin group antibiotics - Thauera humireducens SgZ-1
KEGG pathway thu01055
Class: Metabolism > Metabolism of terpenoids and polyketides
